# Tyrosine metabolism - Blattabacterium sp. (Blatta orientalis)
KEGG pathway bbq00350
Organism: Blattabacterium sp. (Blatta orientalis) (Prokaryotes > Bacteria > Bacteroidota > Blattabacterium)
Projected from a reference pathway through KEGG orthologs, so not all of it need apply to this organism.
Class: Metabolism > Amino acid metabolism

## Reactions
* L-Tyrosine <=> 3-(4-Hydroxyphenyl)pyruvate. L-Tyrosine + 2-Oxoglutarate <=> 3-(4-Hydroxyphenyl)pyruvate + L-Glutamate (R00734, EC 2.6.1.1, 2.6.1.9). Catalysed by aspartate aminotransferase: BLBBOR_354; histidinol-phosphate aminotransferase: BLBBOR_431.
* Succinate semialdehyde => Succinate. Succinate semialdehyde + NAD+ + H2O <=> Succinate + NADH + H+ (R00713, EC 1.2.1.16). Catalysed by succinate-semialdehyde dehydrogenase / glutarate-semialdehyde dehydrogenase: BLBBOR_118.
* Succinate semialdehyde => Succinate. Succinate semialdehyde + NADP+ + H2O <=> Succinate + NADPH + H+ (R00714, EC 1.2.1.16, 1.2.1.79). Catalysed by succinate-semialdehyde dehydrogenase / glutarate-semialdehyde dehydrogenase: BLBBOR_118.
